SRR9220275.asm1 (Gibbons-Lab/2021_microbiome_course_data): Galactose metabolism
Organism: an organism or community that the file does not name
6 reactions and 6 genes.
The model file names no subsystems; reactions are grouped by the subsystem or pathway that their identifiers have in BiGG, VMH, KEGG or MetaCyc, so a group may be only a fragment of its pathway.

1. CT6PT
   CTP + D-Tagatose 6-phosphate => CDP + H+ + D-Tagatose 1,6-biphosphate  (cytosol)
   Genes: k141_39_11

2. Aldose 1-epimerase (galactose), EC 5.1.3.3
   Beta D-Galactose => D-Galactose  (cytosol)
   Genes: k141_69_26

3. Galactose 1 phosphate uridylyltransferase, EC 2.7.7.10, 2.7.7.64
   Alpha-D-Galactose 1-phosphate + H+ + UTP <=> Diphosphate + UDPgalactose  (cytosol)
   Genes: k141_71_31

4. IT6PT
   ITP + D-Tagatose 6-phosphate => H+ + IDP + D-Tagatose 1,6-biphosphate  (cytosol)
   Genes: k141_43_90 or k141_45_71

5. Raffinose galactohydrolase, EC 3.2.1.22
   H2O + Raffinose => D-Galactose + Sucrose  (cytosol)
   Genes: k141_83_188

6. UT6PT
   D-Tagatose 6-phosphate + UTP => H+ + D-Tagatose 1,6-biphosphate + UDP  (cytosol)
   Genes: k141_39_11